One subsystem of Model Exported from COBRA Toolbox (hongzhonglu/yeast_GEM_multi_omics_analysis), a genome-scale metabolic model of Saccharomyces cerevisiae S288C: 5 reactions and 1 gene.

1. arabinose reductase
   H+ + L-arabinose + NADPH → L-arabinitol + NADP(+)  (cytoplasm)
   Genes: GRE3

2. L-arabinitol:NAD+ 4-oxidoreductase (L-xylulose-forming)
   L-arabinitol + NAD → H+ + NADH + L-xylulose  (cytoplasm)

3. Xylitol:NADP+ 4-oxidoreductase (L-xylulose-forming)
   H+ + NADPH + L-xylulose ⇌ NADP(+) + xylitol  (cytoplasm)

4. xylose reductase
   D-xylose + H+ + NADPH → NADP(+) + xylitol  (cytoplasm)
   Genes: GRE3

5. D-arabinitol:NAT 4-oxidoreductase
   NAD + D-arabinitol → D-xylulose + H+ + NADH  (cytoplasm)

Subsystem: Pentose and glucuronate interconversions